Lactobacillus casei M36 (Tjmoutinho/Lactobacillus): Pentose and glucuronate interconversions
Organism: Lacticaseibacillus casei M36
11 reactions and 15 genes.
The model file names no subsystems; reactions are grouped by the subsystem or pathway that their identifiers have in BiGG, VMH, KEGG or MetaCyc, so a group may be only a fragment of its pathway.

- L-ribulose-5-phosphate <=> D-Xylulose5-phosphate in the cytosol. L-ribulose-5-phosphate 4-epimerase (EC 5.1.3.4), encoded by 1051657_._3_._peg_._2976 or 1051657_._3_._peg_._2985.
- ATP + D-Lyxulose <=> ADP + H+ + D-Xylulose5-phosphate in the cytosol. ATP:D-xylulose 5-phosphotransferase (EC 2.7.1.17), encoded by 1051657_._3_._peg_._410.
- ATP + D-Ribulose <=> ADP + H+ + D-Ribulose5-phosphate in the cytosol. ATP:D-ribulose 5-phosphotransferase (EC 2.7.1.16, 2.7.1.47), encoded by 1051657_._3_._peg_._344.
- Xylose <=> D-Lyxulose in the cytosol. D-xylose aldose-ketose-isomerase (EC 5.3.1.5), encoded by 1051657_._3_._peg_._1338 or 1051657_._3_._peg_._1392.
- UTP + Glucose-1-phosphate <=> PPi + UDP-glucose in the cytosol. UTP:alpha-D-glucose-1-phosphate uridylyltransferase (EC 2.7.7.9), encoded by 1051657_._3_._peg_._1296.
- H2O + Digalacturonate <=> 2 D-Galacturonate in the cytosol. rxn05122 (EC 3.2.1.67), encoded by 1051657_._3_._peg_._617.
- NAD + 2-keto-3-deoxygluconate <=> NADH + H+ + 2,5-Diketo-3-deoxy-D-gluconate in the cytosol. 2-Dehydro-3-deoxy-D-gluconate:NAD+ 5-oxidoreductase (EC 1.1.1.125, 1.1.1.127), encoded by 1051657_._3_._peg_._2905 or 1051657_._3_._peg_._2905.
- L-ribulose-5-phosphate <=> L-Xylulose 5-phosphate in the cytosol. L-ribulose-5-phosphate 3-epimerase (EC 5.-.-.-, 5.1.3.1, 5.1.3.22), encoded by 1051657_._3_._peg_._2103 or 1051657_._3_._peg_._872.
- NADP + L-Lyxitol <=> NADPH + H+ + L-Arabinose in the cytosol. L-Arabitol:NADP+ 1-oxidoreductase (EC 1.1.1.21), encoded by 1051657_._3_._peg_._249.
- L-Arabinose <=> L-Ribulose in the cytosol. L-Arabinose aldose-ketose-isomerase (EC 5.3.1.4), encoded by 1051657_._3_._peg_._314.
- L-Xylulose 1-phosphate <=> Glycerone-phosphate + Glycolaldehyde in the cytosol. L-xylulose 1-phosphate glycolaldehyde-lyase (glycerone-phosphate-forming) (EC 4.1.2.19), encoded by 1051657_._3_._peg_._197 or 1051657_._3_._peg_._2990.